1415775.6 (emmamglass/Bacterial_Pathogens_GENRE_Database): Chlorocyclohexane and chlorobenzene degradation
Organism: Clostridium baratii str. Sullivan
6 reactions and 3 genes.
The model file names no subsystems; reactions are grouped by the subsystem or pathway that their identifiers have in BiGG, VMH, KEGG or MetaCyc, so a group may be only a fragment of its pathway.
Identifiers like cbv:U729_2121 are KEGG genes, often of other species, which seem to stand in for this genome's matching genes.

reaction | equation | compartment | EC | gene rule | PMID
rxn03599_c: Chloroacetic acid halidohydrolase | H2O + Chloroacetic acid <-> H+ + Cl- + Glycolate | cytosol | 3.8.1.2, 3.8.1.3 | cbv:U729_2121 | -
rxn38509_c: 4-carboxymethylenebut-2-en-4-olide lactonohydrolase | trans-4-Carboxymethylenebut-2-en-4-olide + H2O <-> Maleylacetate + H+ | cytosol | 3.1.1.45 | dpg:DESPIGER_0862 or llu:AKJ09_01258 | -
rxn38059_c: 4-Carboxymethylenebut-2-en-4-olide lactonohydrolase | 4-Carboxymethylenebut-2-en-4-olide + H2O <-> H+ + Maleylacetate | cytosol | 3.1.1.45 | dpg:DESPIGER_0862 or llu:AKJ09_01258 | -
rxn04650_c: 4-carboxymethylenebut-2-en-4-olide lactonohydrolase | 2,5-Dichloro-carboxymethylenebut-2-en-4-olide + H2O -> 2,5-Dichloro-4-oxohex-2-enedioate + H+ | cytosol | 3.1.1.45 | dpg:DESPIGER_0862 or llu:AKJ09_01258 | -
rxn15998_c: 2,3,5-trichlorodienelactone lactonohydrolase | 2,3,5-Trichlorodienelactone + H2O -> 2,3,5-Trichloromaleylacetate + H+ | cytosol | 3.1.1.45 | dpg:DESPIGER_0862 or llu:AKJ09_01258 | -
rxn03800_c: Protoanemonin lactonohydrolase | Protoanemonin + H2O <-> cis-Acetylacrylate + H+ | cytosol | 3.1.1.45 | dpg:DESPIGER_0862 or llu:AKJ09_01258 | -